Methane metabolism in Bifidobacterium animalis subsp. lactis (strain AD011)
Subsystem of Path2Models BMID000000141331, a genome-scale metabolic model of Bifidobacterium animalis subsp. lactis (strain AD011). It holds 11 reactions and 16 genes.
The model assigns no subsystems; reactions are grouped by the KEGG pathway of their KEGG reaction, so a group may be only a fragment of its pathway. Arrows are two-way because the pipeline did not curate directions.

1. D-fructose-1,6-bisphosphate D-glyceraldehyde-3-phosphate-lyase (glycerone-phosphate-forming), EC 4.1.2.13
   D-fructofuranose 1,6-bisphosphate(4-) <-> D-glyceraldehyde 3-phosphate + glycerone phosphate  (intracellular)
   Genes: BLA_0119

2. 3-Phosphoserine:2-oxoglutarate aminotransferase, EC 2.6.1.52
   2-oxoglutarate + O-phospho-L-serine <-> 3-phospho-hydroxypyruvate + L-glutamate  (intracellular)
   Genes: BLA_0429

3. 3-Phospho-D-glycerate:NAD+ 2-oxidoreductase, EC 1.1.1.95
   H(+) + NADH(2-) + 3-phospho-hydroxypyruvate <-> 3-phospho-D-glycerate + NAD(+)  (intracellular)
   Genes: BLA_0787

4. 2-Phospho-D-glycerate 2,3-phosphomutase, EC 5.4.2.1, 5.4.2.4
   3-phospho-D-glycerate <-> 2-phospho-D-glycerate  (intracellular)
   Genes: BLA_0423 or BLA_0705 or BLA_1271 or BLA_1274 or BLA_1456

5. 2-phospho-D-glycerate hydro-lyase (phosphoenolpyruvate-forming), EC 4.2.1.11
   H2O + phosphoenolpyruvate <-> 2-phospho-D-glycerate  (intracellular)
   Genes: BLA_1030

6. O-phospho-L-serine phosphohydrolase, EC 3.1.3.2, 3.1.3.26, 3.1.3.3, 3.1.3.8
   H2O + O-phospho-L-serine <-> L-serine + phosphate  (intracellular)
   Genes: BLA_1163

7. acetyl-CoA:phosphate acetyltransferase, EC 2.3.1.8
   CoA + acetyl phosphate(2-) <-> acetyl-CoA(4-) + phosphate  (intracellular)
   Genes: BLA_1484

8. pyruvate:ferredoxin 2-oxidoreductase (CoA-acetylating), EC 1.2.7.-, 1.2.7.1
   H(+) + CO(2) + reduced ferredoxin + acetyl-CoA(4-) <-> CoA + oxidized ferredoxin + pyruvate  (intracellular)
   Genes: BLA_0967 or BLA_1228

9. ATP:pyruvate,water phosphotransferase, EC 2.7.9.2
   H2O + pyruvate + ATP <-> 2 H(+) + AMP + phosphoenolpyruvate + phosphate  (intracellular)
   Genes: BLA_1494

10. phosphate:oxaloacetate carboxy-lyase (adding phosphate;phosphoenolpyruvate-forming), EC 4.1.1.31
   H(+) + oxaloacetate + phosphate <-> CO(2) + H2O + phosphoenolpyruvate  (intracellular)
   Genes: BLA_0060

11. ATP:acetate phosphotransferase, EC 2.7.2.1, 2.7.2.15
   acetyl phosphate(2-) + ADP <-> acetate + ATP  (intracellular)
   Genes: BLA_1485

Genes: BLA_0119, BLA_1030, BLA_0423, BLA_0705, BLA_1271, BLA_1274, BLA_1456, BLA_0787, BLA_0429, BLA_1163, BLA_1484, BLA_1485, BLA_0060, BLA_0967, BLA_1228, BLA_1494